Reactions with no subsystem in Runella slithyformis (strain ATCC 29530 / DSM 19594 / LMG 11500 / NCIMB 11436 / LSU 4) (part 2 of 7)
Subsystem of Path2Models BMID000000140571, a genome-scale metabolic model of Runella slithyformis (strain ATCC 29530 / DSM 19594 / LMG 11500 / NCIMB 11436 / LSU 4). It holds 860 reactions and 732 genes.

120. MNXR58298_i, EC 1.2.99.2
   H2O + carbon monoxide + an oxidized electron acceptor ⇌ CO(2) + AH2  (intracellular)
   Genes: MetaCyc_GHKZ_3460_MONOMER

121. MNXR62255_i
   2 H(+) + ascorbate + an oxidized electron acceptor ⇌ AH2 + Ascorbate radical  (intracellular)

122. MNXR63289_i
   H(+) + 2-acetyllactate + an oxidized electron acceptor ⇌ CO(2) + butane-2,3-dione + AH2  (intracellular)

123. MNXR62000_i
   pyruvate + AH2 ⇌ (S)-lactate + an oxidized electron acceptor  (intracellular)
   Genes: MetaCyc_GHKZ_3342_MONOMER

124. MNXR58323_i, EC 1.14.19.-, 1.14.19.6
   2 H2O + linoleate + an oxidized electron acceptor ⇌ AH2 + oleate + dioxygen  (intracellular)
   Genes: MetaCyc_GHKZ_181_MONOMER or MetaCyc_GHKZ_2104_MONOMER or MetaCyc_GHKZ_3528_MONOMER or MetaCyc_GHKZ_4180_MONOMER

125. Isoquinoline:acceptor 1-oxidoreductase (hydroxylating) (MNXR56450_i), EC 1.3.99.16
   H2O + isoquinoline + an oxidized electron acceptor ⇌ AH2 + isoquinolin-1(2H)-one  (intracellular)
   Genes: MetaCyc_GHKZ_458_MONOMER or MetaCyc_GHKZ_459_MONOMER or MetaCyc_GHKZ_810_MONOMER or MetaCyc_GHKZ_811_MONOMER or MetaCyc_GHKZ_1154_MONOMER or MetaCyc_GHKZ_1155_MONOMER or MetaCyc_GHKZ_1774_MONOMER or MetaCyc_GHKZ_1775_MONOMER or MetaCyc_GHKZ_3191_MONOMER or MetaCyc_GHKZ_3194_MONOMER
   KEGG R05151

126. hydrogen:(acceptor) oxidoreductase (MNXR57817_i), EC 1.12.1.2, 1.12.2.1, 1.12.99.6
   AH2 ⇌ an oxidized electron acceptor + H2  (intracellular)
   Genes: MetaCyc_GHKZ_5706_MONOMER
   KEGG R07182

127. MNXR63540_i, EC 1.2.99.3
   2 H2O + crocetin dialdehyde + an oxidized electron acceptor ⇌ 4 H(+) + AH2 + crocetin  (intracellular)
   Genes: MetaCyc_GHKZ_3190_MONOMER

128. L-sorbose:acceptor 1-oxidoreductase (MNXR61183_i), EC 1.1.99.32
   AH2 + L-xylo-hexos-2-ulose ⇌ L-sorbopyranose + an oxidized electron acceptor  (intracellular)
   Genes: MetaCyc_GHKZ_621_MONOMER
   KEGG R09551

129. D-Sorbitol:(acceptor) 1-oxidoreductase (MNXR59278_i), EC 1.1.99.21
   AH2 + L-sorbopyranose ⇌ D-glucitol + an oxidized electron acceptor  (intracellular)
   Genes: MetaCyc_GHKZ_2437_MONOMER
   KEGG R01697

130. D-amino-acid:(acceptor) oxidoreductase (deaminating) (MNXR60369_i), EC 1.4.99.1
   H2O + a D-amino acid + an oxidized electron acceptor ⇌ H(+) + NH4(+) + AH2 + a 2-oxocarboxylate  (intracellular)
   Genes: MetaCyc_GHKZ_3834_MONOMER
   KEGG R07166

131. L-Ornithine:2-oxo-acid aminotransferase (MNXR14790_i), EC 2.6.1.13
   L-ornithinium(1+) + a 2-oxocarboxylate ⇌ L-glutamic 5-semialdehyde zwitterion + an L-amino acid  (intracellular)
   Genes: MetaCyc_GHKZ_666_MONOMER
   KEGG R01343

132. MNXR61739_i, EC 3.4.11.1, 3.4.11.14, 3.4.11.16, 3.4.11.9, 3.4.16.5, 3.4.17.1, 3.4.17.18, 3.4.17.19
   H2O + a peptide ⇌ an L-amino acid + a peptide  (intracellular)
   Genes: MetaCyc_GHKZ_4033_MONOMER or MetaCyc_GHKZ_5194_MONOMER or MetaCyc_GHKZ_1821_MONOMER or MetaCyc_GHKZ_1904_MONOMER or MetaCyc_GHKZ_4012_MONOMER or MetaCyc_GHKZ_5357_MONOMER

133. MNXR61741_i, EC 3.4.11.-, 3.4.11.13, 3.4.11.22, 3.4.11.23
   H2O + protein polypeptide chain ⇌ an L-amino acid + a peptide  (intracellular)
   Genes: MetaCyc_GHKZ_1821_MONOMER or MetaCyc_GHKZ_1904_MONOMER or MetaCyc_GHKZ_5357_MONOMER

134. MNXR61750_i, EC 3.4.13.19
   dipeptide ⇌ 2 an L-amino acid  (intracellular)
   Genes: MetaCyc_GHKZ_1927_MONOMER or MetaCyc_GHKZ_5056_MONOMER

135. MNXR61958_i, EC 2.3.2.2
   5-L-glutamyl amino acid + a peptide ⇌ a (5-L-glutamyl)-L-peptide + an L-amino acid  (intracellular)
   Genes: MetaCyc_GHKZ_1443_MONOMER or MetaCyc_GHKZ_5519_MONOMER

136. MNXR61746_i, EC 3.4.11.4
   H2O + tripeptide ⇌ an L-amino acid + dipeptide  (intracellular)
   Genes: MetaCyc_GHKZ_4396_MONOMER

137. MNXR36923_i, EC 3.4.13.20
   L-histidine zwitterion + an L-amino acid ⇌ a dipetide with histidine at the C terminal position + H2O  (intracellular)
   Genes: MetaCyc_GHKZ_2615_MONOMER

138. MNXR49443_i
   dipeptide ⇌ a small peptide  (intracellular)
   Genes: MetaCyc_GHKZ_407_MONOMER

139. MNXR61752_i, EC 3.4.14.1
   dipeptide ⇌ a peptide  (intracellular)
   Genes: MetaCyc_GHKZ_407_MONOMER

140. MNXR61742_i, EC 3.4.11.15, 3.4.11.20, 3.4.11.21, 3.4.11.3, 3.4.11.6, 3.4.18.1, 3.4.21.-, 3.4.21.1, 3.4.21.10, 3.4.21.100, 3.4.21.102, 3.4.21.103, 3.4.21.106, 3.4.21.107, 3.4.21.108, 3.4.21.109, 3.4.21.112, 3.4.21.117, 3.4.21.118, 3.4.21.12, 3.4.21.19, 3.4.21.2, 3.4.21.20, 3.4.21.25, 3.4.21.26, 3.4.21.3, 3.4.21.34, 3.4.21.35, 3.4.21.36, 3.4.21.37, 3.4.21.39, 3.4.21.4, 3.4.21.48, 3.4.21.49, 3.4.21.50, 3.4.21.53, 3.4.21.57, 3.4.21.59, 3.4.21.61, 3.4.21.62, 3.4.21.63, 3.4.21.64, 3.4.21.65, 3.4.21.66, 3.4.21.67, 3.4.21.70, 3.4.21.71, 3.4.21.76, 3.4.21.78, 3.4.21.79, 3.4.21.80, 3.4.21.81, 3.4.21.82, 3.4.21.90, 3.4.21.91, 3.4.21.92, 3.4.21.93, 3.4.21.94, 3.4.21.96, 3.4.21.97, 3.4.21.99, 3.4.22.1, 3.4.22.10, 3.4.22.15, 3.4.22.16, 3.4.22.2, 3.4.22.25, 3.4.22.27, 3.4.22.3, 3.4.22.30, 3.4.22.31, 3.4.22.32, 3.4.22.33, 3.4.22.34, 3.4.22.35, 3.4.22.37, 3.4.22.38, 3.4.22.39, 3.4.22.41, 3.4.22.42, 3.4.22.43, 3.4.22.44, 3.4.22.46, 3.4.22.47, 3.4.22.48, 3.4.22.50, 3.4.22.51, 3.4.22.52, 3.4.22.6, 3.4.22.67, 3.4.22.7, 3.4.22.8, 3.4.23.1, 3.4.23.12, 3.4.23.16, 3.4.23.18, 3.4.23.19, 3.4.23.2, 3.4.23.20, 3.4.23.21, 3.4.23.22, 3.4.23.23, 3.4.23.24, 3.4.23.25, 3.4.23.26, 3.4.23.28, 3.4.23.29, 3.4.23.3, 3.4.23.30, 3.4.23.31, 3.4.23.32, 3.4.23.34, 3.4.23.40, 3.4.23.41, 3.4.23.42, 3.4.23.44, 3.4.23.47, 3.4.23.49, 3.4.23.5, 3.4.24.1, 3.4.24.11, 3.4.24.12, 3.4.24.15, 3.4.24.17, 3.4.24.18, 3.4.24.20, 3.4.24.21, 3.4.24.22, 3.4.24.23, 3.4.24.24, 3.4.24.25, 3.4.24.26, 3.4.24.27, 3.4.24.28, 3.4.24.29, 3.4.24.30, 3.4.24.31, 3.4.24.33, 3.4.24.34, 3.4.24.35, 3.4.24.36, 3.4.24.37, 3.4.24.38, 3.4.24.39, 3.4.24.40, 3.4.24.41, 3.4.24.42, 3.4.24.43, 3.4.24.44, 3.4.24.45, 3.4.24.46, 3.4.24.47, 3.4.24.48, 3.4.24.49, 3.4.24.50, 3.4.24.51, 3.4.24.52, 3.4.24.53, 3.4.24.54, 3.4.24.6, 3.4.24.60, 3.4.24.61, 3.4.24.62, 3.4.24.63, 3.4.24.65, 3.4.24.66, 3.4.24.67, 3.4.24.69, 3.4.24.72, 3.4.24.73, 3.4.24.74, 3.4.24.78, 3.4.24.81, 3.4.24.83, 3.4.24.85, 3.4.25.1, 5.3.4.1
   protein polypeptide chain ⇌ a peptide  (intracellular)
   Genes: MetaCyc_GHKZ_1493_MONOMER or MetaCyc_GHKZ_2576_MONOMER or MetaCyc_GHKZ_2970_MONOMER or MetaCyc_GHKZ_815_MONOMER or MetaCyc_GHKZ_2876_MONOMER or MetaCyc_GHKZ_4898_MONOMER

141. MNXR61786_i, EC 3.4.21.89
   H2O + a peptide with a leader sequence ⇌ a leader sequence + a peptide  (intracellular)
   Genes: MetaCyc_GHKZ_5659_MONOMER

142. MNXR61783_i, EC 3.4.21.83, 3.4.24.16, 3.4.24.70
   oligopeptide ⇌ a peptide  (intracellular)
   Genes: MetaCyc_GHKZ_16_MONOMER or MetaCyc_GHKZ_2223_MONOMER

143. MNXR61744_i, EC 3.4.11.18
   H2O + a protein with N-terminal methionine ⇌ L-methionine zwitterion + a peptide  (intracellular)
   Genes: MetaCyc_GHKZ_1692_MONOMER or MetaCyc_GHKZ_2141_MONOMER

144. MNXR24120_i, EC 2.4.99.17
   2 H(+) + an epoxyqueuosine34 in tRNA + adenine + L-methionine zwitterion ⇌ a 7-aminomethyl-7-deazaguanosine34 in tRNA + S-adenosyl-L-methionine  (intracellular)
   Genes: MetaCyc_GHKZ_1604_MONOMER or MetaCyc_GHKZ_4645_MONOMER

145. MNXR63854_i, EC 2.4.2.29
   7-ammoniomethyl-7-deazaguanine + a guanine34 in tRNA ⇌ a 7-aminomethyl-7-deazaguanosine34 in tRNA + guanine  (intracellular)
   Genes: MetaCyc_GHKZ_782_MONOMER

146. MNXR24172_i, EC 3.2.2.1
   H2O + guanosine ⇌ aldehydo-D-ribose + guanine  (intracellular)

147. MNXR62118_i, EC 2.7.1.15
   H(+) + ADP + D-ribose 5-phosphate ⇌ aldehydo-D-ribose + ATP  (intracellular)
   Genes: MetaCyc_GHKZ_4797_MONOMER

148. MNXR5507_i, EC 3.2.2.-
   H2O + cytidine ⇌ aldehydo-D-ribose + cytosine  (intracellular)

149. MNXR24255_i
   beta-D-ribose ⇌ aldehydo-D-ribose  (intracellular)

150. MNXR6175_i, EC 3.2.2.3
   H2O + uridine ⇌ uracil + aldehydo-D-ribose  (intracellular)

151. MNXR24137_i, EC 3.2.2.27
   uracil + an AP(apurinic or apyrimidinic) site created by glycosylic bond cleavage ⇌ a DNA with uracil  (intracellular)
   Genes: MetaCyc_GHKZ_54_MONOMER

152. MNXR62085_i, EC 2.4.2.29
   H(+) + queuine + a guanine34 in tRNA ⇌ guanine + queuosine at position 34 of a tRNA  (intracellular)
   Genes: MetaCyc_GHKZ_782_MONOMER

153. MNXR49556_i
   an epoxyqueuosine34 in tRNA ⇌ queuosine at position 34 of a tRNA  (intracellular)
   Genes: MetaCyc_GHKZ_5058_MONOMER

154. R02961 (MNXR19359_i), EC 2.1.1.72
   H(+) + DNA-6-Methyl-Amino-Purines + S-adenosyl-L-homocysteine ⇌ DNA-Adenines + S-adenosyl-L-methionine  (intracellular)
   Genes: MetaCyc_GHKZ_104_MONOMER or MetaCyc_GHKZ_3870_MONOMER or MetaCyc_GHKZ_5318_MONOMER
   KEGG R02961

155. MNXR49698_i, EC 2.1.1.-
   S-adenosyl-L-homocysteine + a methylated methyl acceptor ⇌ S-adenosyl-L-methionine + a demethylated methyl acceptor  (intracellular)

156. MNXR6043_i, EC 2.1.1.107
   S-adenosyl-L-homocysteine + precorrin-2(7-) ⇌ S-adenosyl-L-methionine + precorrin-1(8-)  (intracellular)
   Genes: MetaCyc_GHKZ_3741_MONOMER or MetaCyc_GHKZ_2460_MONOMER or MetaCyc_GHKZ_2558_MONOMER

157. S-adenosyl-L-methionine:uroporphyrinogen-III C-methyltransferase (MNXR5475_i), EC 2.1.1.107
   H(+) + S-adenosyl-L-homocysteine + precorrin-1(8-) ⇌ S-adenosyl-L-methionine + uroporphyrinogen III(8-)  (intracellular)
   Genes: MetaCyc_GHKZ_1102_MONOMER or MetaCyc_GHKZ_2460_MONOMER or MetaCyc_GHKZ_2558_MONOMER
   KEGG R07237

158. MNXR5286_i, EC 2.1.1.107
   H(+) + 2 S-adenosyl-L-homocysteine + precorrin-2(7-) ⇌ 2 S-adenosyl-L-methionine + uroporphyrinogen III(8-)  (intracellular)
   Genes: MetaCyc_GHKZ_2460_MONOMER or MetaCyc_GHKZ_2558_MONOMER

159. MNXR23690_i, EC 2.1.1.163
   H(+) + menaquinone-7 + S-adenosyl-L-homocysteine ⇌ demethylmenaquinone-7 + S-adenosyl-L-methionine  (intracellular)
   Genes: MetaCyc_GHKZ_1740_MONOMER

160. MNXR23710_i, EC 2.1.1.163
   H(+) + S-adenosyl-L-homocysteine + menaquinol-6 ⇌ S-adenosyl-L-methionine + demethylmenaquinol-6  (intracellular)
   Genes: MetaCyc_GHKZ_1740_MONOMER

161. MNXR49860_i, EC 2.8.1.-
   H(+) + S-adenosyl-L-homocysteine + 5'-deoxyadenosine + L-methionine zwitterion + an unsulfurated sulfur acceptor + 2-methylthio-N-6-isopentyl adenosine-37 tRNA ⇌ 2 S-adenosyl-L-methionine + N-6-isopentyl adenosine-37 tRNA + S-sulfanyl-[acceptor]  (intracellular)
   Genes: MetaCyc_GHKZ_4445_MONOMER

162. MNXR49618_i
   an L-cysteine desulfurase + S-sulfanyl-[acceptor] ⇌ an [L-cysteine desulfurase]-S-sulfanyl-L-cysteine + a sulfur acceptor  (intracellular)
   Genes: MetaCyc_GHKZ_1620_MONOMER or MetaCyc_GHKZ_5341_MONOMER

163. MNXR22265_i
   AMP + an L-cysteine desulfurase + a thiocarboxy-adenylated-[ThiS-Protein] ⇌ an [L-cysteine desulfurase]-S-sulfanyl-L-cysteine + a carboxy-adenylated-[ThiS sulfur-carrier protein]  (intracellular)

164. MNXR22178_i, EC 2.8.1.11
   a carboxy-adenylated small subunit of molybdopterin synthase + an [L-cysteine desulfurase]-S-sulfanyl-L-cysteine ⇌ a thiocarboxylated small subunit of molybdopterin synthase + AMP + an L-cysteine desulfurase  (intracellular)

165. MNXR63500_i, EC 2.8.1.12
   2 a small subunit of molybdopterin synthase + molybdopterin(3-) ⇌ 2 a thiocarboxylated small subunit of molybdopterin synthase + precursor Z + H2O  (intracellular)
   Genes: MetaCyc_GHKZ_4481_MONOMER

166. MNXR9544_i, EC 4.1.99.18
   diphosphate(3-) + precursor Z ⇌ GTP  (intracellular)
   Genes: MetaCyc_GHKZ_4199_MONOMER

167. MNXR24160_i, EC 2.8.1.7
   L-cysteine zwitterion + an L-cysteine desulfurase ⇌ L-alanine zwitterion + an [L-cysteine desulfurase]-S-sulfanyl-L-cysteine  (intracellular)
   Genes: MetaCyc_GHKZ_1620_MONOMER or MetaCyc_GHKZ_5341_MONOMER

168. MNXR62633_i, EC 2.8.1.7
   H(+) + L-cysteine zwitterion + a sulfur acceptor ⇌ L-alanine zwitterion + S-sulfanyl-[acceptor]  (intracellular)
   Genes: MetaCyc_GHKZ_1620_MONOMER or MetaCyc_GHKZ_5341_MONOMER

169. MNXR49832_i, EC 2.8.1.7
   L-cysteine zwitterion + a [ThiI sulfur-carrier protein]-L-cysteine ⇌ a [ThiI sulfur-carrier protein]-S-sulfanylcysteine + L-alanine zwitterion  (intracellular)
   Genes: MetaCyc_GHKZ_1620_MONOMER or MetaCyc_GHKZ_5341_MONOMER

170. MNXR24016_i
   a ThiI sulfur-carrier protein + AMP + a thiocarboxy-adenylated-[ThiS-Protein] ⇌ a [ThiI sulfur-carrier protein]-S-sulfanylcysteine + a carboxy-adenylated-[ThiS sulfur-carrier protein]  (intracellular)

171. MNXR24017_i, EC 2.7.7.73
   diphosphate(3-) + a carboxy-adenylated-[ThiS sulfur-carrier protein] ⇌ a ThiS sulfur-carrier protein + ATP  (intracellular)

172. MNXR24802_i, EC 2.8.1.10
   2-iminoacetate + 1-deoxy-D-xylulose 5-phosphate(2-) + a thiocarboxy-adenylated-[ThiS-Protein] ⇌ a ThiS sulfur-carrier protein + 2 H2O + (R,Z)- 2-(2-carboxy-4-methylthiazol-5(2H)-ylidene)ethyl phosphate  (intracellular)

173. MNXR61903_i, EC 2.1.1.80
   S-adenosyl-L-methionine + peptidyl-glutamate ⇌ a protein-L-glutamate--O5-methyl-ester + S-adenosyl-L-homocysteine  (intracellular)
   Genes: MetaCyc_GHKZ_2621_MONOMER or MetaCyc_GHKZ_3135_MONOMER or MetaCyc_GHKZ_3419_MONOMER

174. MNXR62022_i, EC 3.1.1.61
   methanol + peptidyl-glutamate ⇌ a protein-L-glutamate--O5-methyl-ester + H2O  (intracellular)
   Genes: MetaCyc_GHKZ_2622_MONOMER or MetaCyc_GHKZ_3136_MONOMER

175. MNXR24845_i, EC 2.1.1.33
   S-adenosyl-L-homocysteine + N7-methylguanine46 in tRNA ⇌ guanine46 in tRNA + S-adenosyl-L-methionine  (intracellular)
   Genes: MetaCyc_GHKZ_4614_MONOMER

176. MNXR63990_i, EC 2.8.1.8
   2 5'-deoxyadenosine + 2 L-methionine zwitterion + a [lipoyl-carrier protein] N6-lipoyl-L-lysine ⇌ 2 S-adenosyl-L-methionine + a [lipoyl-carrier protein] N6-octanoyl-L-lysine + 2 hydrogen sulfide  (intracellular)
   Genes: MetaCyc_GHKZ_4086_MONOMER

177. MNXR62756_i, EC 2.3.1.-
   a [glycine-cleavage complex H protein] N6-octanoyl-L-lysine + lipoylprotein ⇌ a [lipoyl-carrier protein] N6-octanoyl-L-lysine + glycine cleavage system lipoyl carrier  (intracellular)

178. MNXR63877_i
   ATP + octanoate + lipoylprotein ⇌ diphosphate(3-) + AMP + a [lipoyl-carrier protein] N6-octanoyl-L-lysine  (intracellular)

179. MNXR63989_i, EC 2.3.1.181
   an octanoyl-[acp] + lipoylprotein ⇌ a [lipoyl-carrier protein] N6-octanoyl-L-lysine + holo-[acyl-carrier protein]  (intracellular)
   Genes: MetaCyc_GHKZ_5042_MONOMER

180. acyl-ACP:sn-glycerol-3-phosphate 1-O-acyltransferase (MNXR61130_i), EC 2.3.1.15
   sn-glycerol 3-phosphate(2-) + acyl-[acyl-carrier protein] ⇌ 1-acyl-sn-glycerol 3-phosphate + holo-[acyl-carrier protein]  (intracellular)
   Genes: MetaCyc_GHKZ_2253_MONOMER
   KEGG R09380

181. MNXR63775_i, EC 3.1.2.14
   H2O + a stearoyl-[acp] ⇌ H(+) + stearate + holo-[acyl-carrier protein]  (intracellular)

182. MNXR37931_i
   a cis-Δ3-decenoyl-[acp] + a malonyl-[acp] ⇌ a 3-oxo-cis-Δ5-dodecenoyl-[acp] + CO(2) + holo-[acyl-carrier protein]  (intracellular)

183. MNXR24130_i, EC 1.1.1.100
   H(+) + a 3-oxo-cis-Δ5-dodecenoyl-[acp] + NADPH ⇌ a 3R-hydroxy cis Δ5-dodecenoyl-[acp] + NADP(+)  (intracellular)
   Genes: MetaCyc_GHKZ_4220_MONOMER or MetaCyc_GHKZ_256_MONOMER or MetaCyc_GHKZ_446_MONOMER or MetaCyc_GHKZ_483_MONOMER or MetaCyc_GHKZ_727_MONOMER or MetaCyc_GHKZ_868_MONOMER or MetaCyc_GHKZ_1131_MONOMER or MetaCyc_GHKZ_1183_MONOMER or MetaCyc_GHKZ_1322_MONOMER or MetaCyc_GHKZ_1421_MONOMER or MetaCyc_GHKZ_1682_MONOMER or MetaCyc_GHKZ_1922_MONOMER or MetaCyc_GHKZ_1939_MONOMER or MetaCyc_GHKZ_2257_MONOMER or MetaCyc_GHKZ_2563_MONOMER or MetaCyc_GHKZ_2586_MONOMER or MetaCyc_GHKZ_2644_MONOMER or MetaCyc_GHKZ_2694_MONOMER or MetaCyc_GHKZ_3153_MONOMER or MetaCyc_GHKZ_3340_MONOMER or MetaCyc_GHKZ_4334_MONOMER or MetaCyc_GHKZ_4784_MONOMER or MetaCyc_GHKZ_4832_MONOMER or MetaCyc_GHKZ_4985_MONOMER or MetaCyc_GHKZ_5032_MONOMER or MetaCyc_GHKZ_6023_MONOMER or MetaCyc_GHKZ_5736_MONOMER

184. MNXR24131_i, EC 4.2.1.59
   a trans-Δ3-cis-Δ5-dodecenoyl-[acp] + H2O ⇌ a 3R-hydroxy cis Δ5-dodecenoyl-[acp]  (intracellular)

185. protein-dithiol:NADP+ oxidoreductase (MNXR7442_i), EC 1.8.1.8
   H(+) + [protein]-disulfide + NADPH ⇌ [protein]-dithiol + NADP(+)  (intracellular)
   Genes: MetaCyc_GHKZ_2163_MONOMER
   KEGG R03914

186. MNXR3146_i, EC 1.1.1.86
   H(+) + (S)-2-hydroxy-2-ethyl-3-oxobutanoate + NADPH ⇌ (2R,3R)-2,3-dihydroxy-3-methylpentanoate + NADP(+)  (intracellular)
   Genes: MetaCyc_GHKZ_761_MONOMER

187. trans-1,2-dihydrobenzene-1,2-diol:NADP+ oxidoreductase (MNXR14671_i), EC 1.3.1.20
   (1R,2R)-cyclohexa-3,5-diene-1,2-diol + NADP(+) ⇌ H(+) + catechol + NADPH  (intracellular)
   Genes: MetaCyc_GHKZ_3046_MONOMER
   KEGG R00814

188. MNXR63284_i, EC 1.1.1.36
   H(+) + NADPH + acetoacetyl-CoA ⇌ (R)-3-hydroxybutanoyl-CoA(4-) + NADP(+)  (intracellular)
   Genes: MetaCyc_GHKZ_2257_MONOMER

189. MNXR62581_i, EC 1.6.5.2
   H(+) + plastoquinone-9 + NADPH ⇌ plastoquinol-9 + NADP(+)  (intracellular)
   Genes: MetaCyc_GHKZ_1722_MONOMER or MetaCyc_GHKZ_2343_MONOMER or MetaCyc_GHKZ_4186_MONOMER or MetaCyc_GHKZ_4193_MONOMER or MetaCyc_GHKZ_5555_MONOMER or MetaCyc_GHKZ_5557_MONOMER

190. MNXR26753_i, EC 1.10.3.9
   2 plastoquinol-9 + dioxygen ⇌ 2 plastoquinone-9 + 2 H2O + 4 hnu  (intracellular)
   Genes: MetaCyc_GHKZ_5551_MONOMER or MetaCyc_GHKZ_5564_MONOMER

191. MNXR22015_i, EC 1.3.5.5
   plastoquinol-9 + 9,9',15-tri-cis-zeta-carotene ⇌ plastoquinone-9 + 15,9'-di-cis-phytofluene  (intracellular)
   Genes: MetaCyc_GHKZ_1868_MONOMER or MetaCyc_GHKZ_2502_MONOMER

192. MNXR22014_i, EC 1.3.5.5
   plastoquinol-9 + 15,9'-di-cis-phytofluene ⇌ plastoquinone-9 + 15-cis-phytoene  (intracellular)
   Genes: MetaCyc_GHKZ_1868_MONOMER or MetaCyc_GHKZ_2502_MONOMER

193. MNXR21412_i, EC 1.3.5.5
   2 plastoquinol-9 + 9,9',15-tri-cis-zeta-carotene ⇌ 2 plastoquinone-9 + 15-cis-phytoene  (intracellular)
   Genes: MetaCyc_GHKZ_1868_MONOMER or MetaCyc_GHKZ_2502_MONOMER

194. Plastoquinol:oxidized-plastocyanin oxidoreductase (MNXR60778_i), EC 1.10.9.1, 1.10.99.1
   2 H(+) + plastoquinol-9 + 2 an oxidized plastocyanin ⇌ 4 H(+) + plastoquinone-9 + 2 a reduced plastocyanin  (intracellular)
   KEGG R08409

195. plastocyanin:ferredoxin oxidoreductase (light-dependent) (MNXR61180_i), EC 1.97.1.12
   reduced ferredoxin + an oxidized plastocyanin ⇌ oxidized ferredoxin + hnu + a reduced plastocyanin  (intracellular)
   KEGG R09542

196. MNXR63418_i, EC 1.14.19.2
   reduced ferredoxin + dioxygen + a stearoyl-[acp] ⇌ oxidized ferredoxin + 2 H2O + an oleoyl-[acp]  (intracellular)
   Genes: MetaCyc_GHKZ_2514_MONOMER

197. Ferredoxin:NADP+ oxidoreductase (MNXR2293_i), EC 1.18.1.2
   H(+) + 2 reduced ferredoxin + NADP(+) ⇌ 2 oxidized ferredoxin + NADPH  (intracellular)
   Genes: MetaCyc_GHKZ_1042_MONOMER or MetaCyc_GHKZ_3465_MONOMER
   KEGG R01195

198. MNXR61480_i, EC 1.2.7.3
   CO(2) + 2 reduced ferredoxin + succinyl-CoA ⇌ CoA + 2 oxidized ferredoxin + 2-oxoglutarate  (intracellular)
   Genes: MetaCyc_GHKZ_4952_MONOMER or MetaCyc_GHKZ_4955_MONOMER

199. MNXR3068_i, EC 1.1.1.286, 1.1.1.41
   D-threo-isocitrate(3-) + NAD(+) ⇌ NADH(2-) + CO(2) + 2-oxoglutarate  (intracellular)
   Genes: MetaCyc_GHKZ_3415_MONOMER

200. MNXR19607_i, EC 1.2.4.2
   2 H(+) + a [2-oxoglutarate dehydrogenase E2 protein] N6-lipoyl-L-lysine + 2-oxoglutarate ⇌ a [2-oxoglutarate dehydrogenase E2 protein] N6-S-succinyldihydrolipoyl-L-lysine + CO(2)  (intracellular)
   Genes: MetaCyc_GHKZ_3026_MONOMER

201. MNXR63852_i, EC 2.3.1.61
   H(+) + a [2-oxoglutarate dehydrogenase E2 protein] N6-dihydrolipoyl-L-lysine + succinyl-CoA ⇌ CoA + a [2-oxoglutarate dehydrogenase E2 protein] N6-S-succinyldihydrolipoyl-L-lysine  (intracellular)
   Genes: MetaCyc_GHKZ_3027_MONOMER or MetaCyc_GHKZ_5415_MONOMER

202. R09094 (MNXR55423_i)
   H(+) + formate ⇌ CO(2) + H2  (intracellular)
   Genes: MetaCyc_GHKZ_2604_MONOMER
   KEGG R09094

203. MNXR22886_i, EC 4.1.1.72
   H(+) + 3-methyl-2-oxobutanoate ⇌ CO(2) + isobutyraldehyde  (intracellular)
   Genes: MetaCyc_GHKZ_764_MONOMER

204. MNXR22890_i, EC 1.1.1.1
   H(+) + NADH(2-) + isobutyraldehyde ⇌ isobutanol + NAD(+)  (intracellular)
   Genes: MetaCyc_GHKZ_4875_MONOMER

205. MNXR23948_i, EC 1.3.1.9
   H(+) + NADH(2-) + a crotonyl-[acp] ⇌ a butyryl-[acp] + NAD(+)  (intracellular)
   Genes: MetaCyc_GHKZ_5231_MONOMER

206. MNXR63792_i, EC 2.3.1.41
   H(+) + a butyryl-[acp] + malonyl-CoA ⇌ CoA + CO(2) + a 3-oxo-hexanoyl-[acp]  (intracellular)
   Genes: MetaCyc_GHKZ_2709_MONOMER

207. MNXR23864_i, EC 1.1.1.100
   H(+) + NADPH + a 3-oxo-hexanoyl-[acp] ⇌ an (R)-3-hydroxyhexanoyl-[acp] + NADP(+)  (intracellular)
   Genes: MetaCyc_GHKZ_256_MONOMER or MetaCyc_GHKZ_446_MONOMER or MetaCyc_GHKZ_483_MONOMER or MetaCyc_GHKZ_727_MONOMER or MetaCyc_GHKZ_868_MONOMER or MetaCyc_GHKZ_1131_MONOMER or MetaCyc_GHKZ_1183_MONOMER or MetaCyc_GHKZ_1322_MONOMER or MetaCyc_GHKZ_1421_MONOMER or MetaCyc_GHKZ_1682_MONOMER or MetaCyc_GHKZ_1922_MONOMER or MetaCyc_GHKZ_1939_MONOMER or MetaCyc_GHKZ_2257_MONOMER or MetaCyc_GHKZ_2563_MONOMER or MetaCyc_GHKZ_2586_MONOMER or MetaCyc_GHKZ_2644_MONOMER or MetaCyc_GHKZ_2694_MONOMER or MetaCyc_GHKZ_3153_MONOMER or MetaCyc_GHKZ_3340_MONOMER or MetaCyc_GHKZ_4334_MONOMER or MetaCyc_GHKZ_4784_MONOMER or MetaCyc_GHKZ_4832_MONOMER or MetaCyc_GHKZ_4985_MONOMER or MetaCyc_GHKZ_5032_MONOMER or MetaCyc_GHKZ_6023_MONOMER or MetaCyc_GHKZ_5736_MONOMER

208. MNXR23865_i, EC 4.2.1.59
   H2O + a trans hex-2-enoyl-[acp] ⇌ an (R)-3-hydroxyhexanoyl-[acp]  (intracellular)

209. MNXR24132_i, EC 1.3.1.10
   H(+) + a trans-Δ3-cis-Δ5-dodecenoyl-[acp] + NADPH ⇌ a cis-Δ5-dodecenoyl-[acp] + NADP(+)  (intracellular)

210. MNXR37315_i, EC 2.3.1.41
   a 3-oxo-cis-Δ7-tetradecenoyl-[acp] + CO(2) + holo-[acyl-carrier protein] ⇌ a cis-Δ5-dodecenoyl-[acp] + a malonyl-[acp]  (intracellular)
   Genes: MetaCyc_GHKZ_2709_MONOMER

211. MNXR37790_i
   a 3-oxo-petroslinoyl-[acp] + CO(2) + holo-[acyl-carrier protein] ⇌ a Δ4-hexadecenoyl-[acp] + a malonyl-[acp]  (intracellular)

212. MNXR37884_i, EC 2.3.1.41
   CO(2) + a 3-oxo-myristoyl-[acp] + holo-[acyl-carrier protein] ⇌ a dodecanoyl-[acp] + a malonyl-[acp]  (intracellular)
   Genes: MetaCyc_GHKZ_2709_MONOMER

213. MNXR37881_i, EC 2.3.1.41
   CO(2) + a 3-oxo-octanoyl-[acp] + holo-[acyl-carrier protein] ⇌ a malonyl-[acp] + a hexanoyl-[acp]  (intracellular)
   Genes: MetaCyc_GHKZ_2709_MONOMER

214. MNXR24531_i, EC 2.3.1.41
   CoA + CO(2) + a 3-oxo-behenoyl-[acp] ⇌ icosanoyl-CoA(4-) + a malonyl-[acp]  (intracellular)
   Genes: MetaCyc_GHKZ_2709_MONOMER

215. MNXR37882_i, EC 2.3.1.41
   CO(2) + a 3-oxo-decanoyl-[acp] + holo-[acyl-carrier protein] ⇌ an octanoyl-[acp] + a malonyl-[acp]  (intracellular)
   Genes: MetaCyc_GHKZ_2709_MONOMER

216. MNXR23950_i, EC 1.3.1.9
   H(+) + NADH(2-) + a trans oct-2-enoyl-[acp] ⇌ an octanoyl-[acp] + NAD(+)  (intracellular)
   Genes: MetaCyc_GHKZ_5231_MONOMER

217. MNXR62757_i, EC 2.3.1.181
   holo-[acyl-carrier protein] + a [glycine-cleavage complex H protein] N6-octanoyl-L-lysine ⇌ an octanoyl-[acp] + glycine cleavage system lipoyl carrier  (intracellular)
   Genes: MetaCyc_GHKZ_5042_MONOMER

218. MNXR63794_i, EC 2.3.1.41
   H(+) + an octanoyl-[acp] + malonyl-CoA ⇌ CoA + CO(2) + a 3-oxo-decanoyl-[acp]  (intracellular)
   Genes: MetaCyc_GHKZ_2709_MONOMER

219. MNXR23871_i, EC 1.1.1.100
   H(+) + NADPH + a 3-oxo-decanoyl-[acp] ⇌ NADP(+) + an (R)-3-hydroxydecanoyl-[acp]  (intracellular)
   Genes: MetaCyc_GHKZ_4220_MONOMER

220. MNXR20342_i, EC 4.2.1.59
   H2O + a trans-Δ2-decenoyl-[acp] ⇌ an (R)-3-hydroxydecanoyl-[acp]  (intracellular)

221. nitric oxide, NADPH2:oxygen oxidoreductase (MNXR3850_i), EC 1.14.12.17
   H(+) + 2 nitrate + NADP(+) ⇌ 2 nitric oxide + 2 dioxygen + NADPH  (intracellular)
   Genes: MetaCyc_GHKZ_1619_MONOMER or MetaCyc_GHKZ_5650_MONOMER
   KEGG R05725

222. MNXR37809_i, EC 1.13.11.11, 1.13.11.52
   2 H(+) + dioxygen + L-tryptophan zwitterion ⇌ N-formylkynurenine  (intracellular)

223. MNXR37029_i, EC 3.5.1.9
   H2O + N-formylkynurenine ⇌ 3 H(+) + L-kynurenine zwitterion + formate  (intracellular)
   Genes: MetaCyc_GHKZ_4161_MONOMER

224. GTP 7,8-8,9-dihydrolase (MNXR2834_i), EC 3.5.4.16
   H2O + GTP ⇌ H(+) + formate + 7,8-dihydroneopterin 3'-triphosphate(4-)  (intracellular)
   Genes: MetaCyc_GHKZ_5307_MONOMER
   KEGG R00424

225. MNXR61996_i, EC 2.3.1.-
   formate + propanoyl-CoA ⇌ CoA + 2-oxobutanoate  (intracellular)

226. MNXR5580_i, EC 4.4.1.1
   NH4(+) + 2-oxobutanoate ⇌ L-homoserine zwitterion  (intracellular)
   Genes: MetaCyc_GHKZ_4359_MONOMER

227. MNXR61980_i, EC 2.3.1.46
   CoA + O-succinyl-L-homoserinate(1-) ⇌ L-homoserine zwitterion + succinyl-CoA  (intracellular)

228. MNXR62033_i, EC 5.4.99.2
   (R)-methylmalonyl-CoA ⇌ succinyl-CoA  (intracellular)
   Genes: MetaCyc_GHKZ_3905_MONOMER or MetaCyc_GHKZ_5696_MONOMER or MetaCyc_GHKZ_5697_MONOMER

229. MNXR64187_i, EC 6.2.1.5
   ADP + phosphate + succinyl-CoA ⇌ CoA + succinate(2-) + ATP  (intracellular)
   Genes: MetaCyc_GHKZ_3542_MONOMER or MetaCyc_GHKZ_4183_MONOMER

230. R02508 (MNXR15065_i), EC 2.5.1.48
   H(+) + succinate(2-) + cystathionine ⇌ L-cysteine zwitterion + O-succinyl-L-homoserinate(1-)  (intracellular)
   Genes: Runsl_4322
   KEGG R02508

231. MNXR21031_i
   (5-hydroxyindol-3-yl)acetaldehyde + L-cysteine zwitterion ⇌ 5-hydroxyindole thiazolidine carboxylate + H2O  (intracellular)

232. RXN-14048
   L-cystathionine dizwitterion ⇌ H(+) + 2-aminobut-2-enoate: C4H6NO2 + L-cysteine zwitterion  (intracellular)
   Genes: MetaCyc_GHKZ_4359_MONOMER

233. RXN-14049
   L-homoserine zwitterion ⇌ H(+) + 2-aminobut-2-enoate: C4H6NO2 + H2O  (intracellular)
   Genes: MetaCyc_GHKZ_4359_MONOMER

234. phytanoyl-CoA, 2-oxoglutarate:oxygen oxidoreductase (2-hydroxylating) (MNXR4258_i), EC 1.14.11.18
   CO(2) + succinate(2-) + 2-hydroxyphytanoyl-CoA(4-) ⇌ 2-oxoglutarate + dioxygen + phytanoyl-CoA(4-)  (intracellular)
   Genes: MetaCyc_GHKZ_302_MONOMER or MetaCyc_GHKZ_1536_MONOMER or MetaCyc_GHKZ_3338_MONOMER or MetaCyc_GHKZ_4166_MONOMER or MetaCyc_GHKZ_5517_MONOMER
   KEGG R05722

235. RXN66-482
   phytenoyl-CoA: C41H68N7O17P3S + NADPH + H(+) ⇌ phytanoyl-CoA(4-) + NADP(+)  (intracellular)
   Genes: MetaCyc_GHKZ_2052_MONOMER

236. MNXR24265_i, EC 1.6.5.-
   3 H(+) + methyl-1,4-benzoquinone + NADPH ⇌ methyl-1,4-benzoquinol + NADP(+)  (intracellular)
   Genes: MetaCyc_GHKZ_1722_MONOMER or MetaCyc_GHKZ_2343_MONOMER or MetaCyc_GHKZ_4186_MONOMER or MetaCyc_GHKZ_4193_MONOMER or MetaCyc_GHKZ_5555_MONOMER or MetaCyc_GHKZ_5557_MONOMER

237. NADPH:quinone oxidoreductase (MNXR60400_i), EC 1.6.5.10, 1.6.5.2
   H(+) + a quinone + NADPH ⇌ a quinol + NADP(+)  (intracellular)
   Genes: MetaCyc_GHKZ_1722_MONOMER or MetaCyc_GHKZ_2343_MONOMER or MetaCyc_GHKZ_4186_MONOMER or MetaCyc_GHKZ_4193_MONOMER or MetaCyc_GHKZ_5555_MONOMER or MetaCyc_GHKZ_5557_MONOMER
   KEGG R07359

238. MNXR37177_i, EC 1.1.5.4
   a quinone + (S)-malate ⇌ a quinol + oxaloacetate  (intracellular)
   Genes: MetaCyc_GHKZ_4418_MONOMER

239. MNXR6776_i, EC 4.1.1.31
   oxaloacetate + phosphate ⇌ bicarbonate + phosphoenolpyruvate  (intracellular)
   Genes: MetaCyc_GHKZ_1783_MONOMER

240. MNXR20175_i, EC 6.3.4.14
   H(+) + a carboxylated-biotinylated [BCCP dimer] + ADP + phosphate ⇌ ATP + bicarbonate + a biotinylated [BCCP dimer]  (intracellular)
   Genes: MetaCyc_GHKZ_2706_MONOMER

241. MNXR61852_i, EC 6.4.1.2
   H(+) + ADP + phosphate + malonyl-CoA ⇌ acetyl-CoA(4-) + ATP + bicarbonate  (intracellular)
   Genes: MetaCyc_GHKZ_2707_MONOMER or MetaCyc_GHKZ_1793_MONOMER or MetaCyc_GHKZ_4591_MONOMER

242. MNXR62030_i, EC 6.4.1.4
   H(+) + ADP + phosphate + 3-methylglutaconyl-CoA ⇌ ATP + bicarbonate + 3-methylcrotonyl-CoA  (intracellular)
   Genes: MetaCyc_GHKZ_1734_MONOMER

243. R07641 (MNXR1067_i), EC 6.3.4.16, 6.3.5.5
   2 H(+) + carbamoyl phosphate(2-) + 2 ADP + phosphate ⇌ NH4(+) + 2 ATP + bicarbonate  (intracellular)
   Genes: MetaCyc_GHKZ_1684_MONOMER
   KEGG R07641

244. MNXR62080_i, EC 6.4.1.3
   H(+) + ADP + phosphate + (S)-methylmalonyl-CoA ⇌ ATP + bicarbonate + propanoyl-CoA  (intracellular)
   Genes: MetaCyc_GHKZ_3187_MONOMER